Diacylglycerol kinase beta (gene DGKB, UniProt Q9Y6T7, HMDBP00238, locus 7p21.2); also called 90 kDa diacylglycerol kinase, DAG kinase beta, DGK-beta, Diglyceride kinase beta (part 10 of 13)

Organism: Homo sapiens

Associated metabolites:
PA(22:2(13Z,16Z)/22:5(7Z,10Z,13Z,16Z,19Z)); PA(22:2(13Z,16Z)/22:6(4Z,7Z,10Z,12E,16Z,19Z)-OH(14)); PA(22:2(13Z,16Z)/22:6(4Z,7Z,10Z,13E,15E,19Z)-OH(17)); PA(22:2(13Z,16Z)/22:6(4Z,7Z,10Z,13Z,16Z,19Z)); PA(22:2(13Z,16Z)/22:6(4Z,7Z,11E,13Z,15E,19Z)-2OH(10S,17)); PA(22:2(13Z,16Z)/22:6(4Z,8Z,10Z,13Z,16Z,19Z)-OH(7)); PA(22:2(13Z,16Z)/22:6(5Z,7Z,10Z,13Z,16Z,19Z)-OH(4)); PA(22:2(13Z,16Z)/22:6(5Z,8E,10Z,13Z,15E,19Z)-2OH(7S, 17S)); PA(22:2(13Z,16Z)/24:0); PA(22:2(13Z,16Z)/24:1(15Z)); PA(22:2(13Z,16Z)/5-iso PGF2VI); PA(22:2(13Z,16Z)/6 keto-PGF1alpha); PA(22:2(13Z,16Z)/LTE4); PA(22:2(13Z,16Z)/PGD1); PA(22:2(13Z,16Z)/PGD2); PA(22:2(13Z,16Z)/PGE1); PA(22:2(13Z,16Z)/PGE2); PA(22:2(13Z,16Z)/PGF1alpha); PA(22:2(13Z,16Z)/PGF2alpha); PA(22:2(13Z,16Z)/PGJ2); PA(22:2(13Z,16Z)/TXB2); PA(22:4(7Z,10Z,13Z,16Z)/14:0); PA(22:4(7Z,10Z,13Z,16Z)/14:1(9Z)); PA(22:4(7Z,10Z,13Z,16Z)/15:0); PA(22:4(7Z,10Z,13Z,16Z)/16:0); PA(22:4(7Z,10Z,13Z,16Z)/16:1(9Z)); PA(22:4(7Z,10Z,13Z,16Z)/18:0); PA(22:4(7Z,10Z,13Z,16Z)/18:1(11Z)); PA(22:4(7Z,10Z,13Z,16Z)/18:1(12Z)-2OH(9,10)); PA(22:4(7Z,10Z,13Z,16Z)/18:1(12Z)-O(9S,10R)); PA(22:4(7Z,10Z,13Z,16Z)/18:1(9Z)); PA(22:4(7Z,10Z,13Z,16Z)/18:1(9Z)-O(12,13)); PA(22:4(7Z,10Z,13Z,16Z)/18:2(10E,12Z)+=O(9)); PA(22:4(7Z,10Z,13Z,16Z)/18:2(9Z,11E)+=O(13)); PA(22:4(7Z,10Z,13Z,16Z)/18:2(9Z,12Z)); PA(22:4(7Z,10Z,13Z,16Z)/18:3(10,12,15)-OH(9)); PA(22:4(7Z,10Z,13Z,16Z)/18:3(6Z,9Z,12Z)); PA(22:4(7Z,10Z,13Z,16Z)/18:3(9,11,15)-OH(13)); PA(22:4(7Z,10Z,13Z,16Z)/18:3(9Z,12Z,15Z)); PA(22:4(7Z,10Z,13Z,16Z)/18:4(6Z,9Z,12Z,15Z)); PA(22:4(7Z,10Z,13Z,16Z)/20:0); PA(22:4(7Z,10Z,13Z,16Z)/20:1(11Z)); PA(22:4(7Z,10Z,13Z,16Z)/20:2(11Z,14Z)); PA(22:4(7Z,10Z,13Z,16Z)/20:3(5Z,11Z,14Z)-O(8,9)); PA(22:4(7Z,10Z,13Z,16Z)/20:3(5Z,8Z,11Z)); PA(22:4(7Z,10Z,13Z,16Z)/20:3(5Z,8Z,11Z)-O(14R,15S)); PA(22:4(7Z,10Z,13Z,16Z)/20:3(5Z,8Z,14Z)-O(11S,12R)); PA(22:4(7Z,10Z,13Z,16Z)/20:3(6,8,11)-OH(5)); PA(22:4(7Z,10Z,13Z,16Z)/20:3(8Z,11Z,14Z)); PA(22:4(7Z,10Z,13Z,16Z)/20:3(8Z,11Z,14Z)-2OH(5,6)); PA(22:4(7Z,10Z,13Z,16Z)/20:3(8Z,11Z,14Z)-O(5,6)); PA(22:4(7Z,10Z,13Z,16Z)/20:4(5E,8Z,12Z,14Z)-OH(11R)); PA(22:4(7Z,10Z,13Z,16Z)/20:4(5Z,7E,11Z,14Z)-OH(9)); PA(22:4(7Z,10Z,13Z,16Z)/20:4(5Z,8Z,10E,14Z)-OH(12S)); PA(22:4(7Z,10Z,13Z,16Z)/20:4(5Z,8Z,11Z,13E)+=O(15)); PA(22:4(7Z,10Z,13Z,16Z)/20:4(5Z,8Z,11Z,13E)-OH(15S)); PA(22:4(7Z,10Z,13Z,16Z)/20:4(5Z,8Z,11Z,14Z)); PA(22:4(7Z,10Z,13Z,16Z)/20:4(5Z,8Z,11Z,14Z)-OH(16R)); PA(22:4(7Z,10Z,13Z,16Z)/20:4(5Z,8Z,11Z,14Z)-OH(17)); PA(22:4(7Z,10Z,13Z,16Z)/20:4(5Z,8Z,11Z,14Z)-OH(18R)); PA(22:4(7Z,10Z,13Z,16Z)/20:4(5Z,8Z,11Z,14Z)-OH(19S)); PA(22:4(7Z,10Z,13Z,16Z)/20:4(5Z,8Z,11Z,14Z)-OH(20)); PA(22:4(7Z,10Z,13Z,16Z)/20:4(6E,8Z,11Z,13E)-2OH(5S,15S)); PA(22:4(7Z,10Z,13Z,16Z)/20:4(6E,8Z,11Z,14Z)+=O(5)); PA(22:4(7Z,10Z,13Z,16Z)/20:4(6E,8Z,11Z,14Z)-OH(5S)); PA(22:4(7Z,10Z,13Z,16Z)/20:4(6Z,8E,10E,14Z)-2OH(5S,12R)); PA(22:4(7Z,10Z,13Z,16Z)/20:4(7E,9E,11Z,13E)-3OH(5S,6R,15S)); PA(22:4(7Z,10Z,13Z,16Z)/20:4(8Z,11Z,14Z,17Z)); PA(22:4(7Z,10Z,13Z,16Z)/20:4(8Z,11Z,14Z,17Z)-2OH(5S,6R)); PA(22:4(7Z,10Z,13Z,16Z)/20:5(5Z,8Z,10E,14Z,17Z)-OH(12)); PA(22:4(7Z,10Z,13Z,16Z)/20:5(5Z,8Z,11Z,14Z,16E)-OH(18)); PA(22:4(7Z,10Z,13Z,16Z)/20:5(5Z,8Z,11Z,14Z,16E)-OH(18R)); PA(22:4(7Z,10Z,13Z,16Z)/20:5(5Z,8Z,11Z,14Z,17Z)); PA(22:4(7Z,10Z,13Z,16Z)/20:5(6E,8Z,11Z,14Z,17Z)-OH(5)); PA(22:4(7Z,10Z,13Z,16Z)/20:5(7Z,9Z,11E,13E,17Z)-3OH(5,6,15)); PA(22:4(7Z,10Z,13Z,16Z)/22:0); PA(22:4(7Z,10Z,13Z,16Z)/22:1(13Z)); PA(22:4(7Z,10Z,13Z,16Z)/22:2(13Z,16Z)); PA(22:4(7Z,10Z,13Z,16Z)/22:4(7Z,10Z,13Z,16Z)); PA(22:4(7Z,10Z,13Z,16Z)/22:5(4Z,7Z,10Z,13Z,16Z)); PA(22:4(7Z,10Z,13Z,16Z)/22:5(4Z,7Z,10Z,13Z,19Z)-O(16,17)); PA(22:4(7Z,10Z,13Z,16Z)/22:5(7Z,10Z,13Z,16Z,19Z)); PA(22:4(7Z,10Z,13Z,16Z)/22:6(4Z,7Z,10Z,12E,16Z,19Z)-OH(14)); PA(22:4(7Z,10Z,13Z,16Z)/22:6(4Z,7Z,10Z,13E,15E,19Z)-OH(17)); PA(22:4(7Z,10Z,13Z,16Z)/22:6(4Z,7Z,10Z,13Z,16Z,19Z)); PA(22:4(7Z,10Z,13Z,16Z)/22:6(4Z,7Z,11E,13Z,15E,19Z)-2OH(10S,17)); PA(22:4(7Z,10Z,13Z,16Z)/22:6(4Z,8Z,10Z,13Z,16Z,19Z)-OH(7)); PA(22:4(7Z,10Z,13Z,16Z)/22:6(5Z,7Z,10Z,13Z,16Z,19Z)-OH(4)); PA(22:4(7Z,10Z,13Z,16Z)/22:6(5Z,8E,10Z,13Z,15E,19Z)-2OH(7S, 17S)); PA(22:4(7Z,10Z,13Z,16Z)/24:0); PA(22:4(7Z,10Z,13Z,16Z)/24:1(15Z)); PA(22:4(7Z,10Z,13Z,16Z)/5-iso PGF2VI); PA(22:4(7Z,10Z,13Z,16Z)/6 keto-PGF1alpha); PA(22:4(7Z,10Z,13Z,16Z)/LTE4); PA(22:4(7Z,10Z,13Z,16Z)/PGD1); PA(22:4(7Z,10Z,13Z,16Z)/PGD2); PA(22:4(7Z,10Z,13Z,16Z)/PGE1); PA(22:4(7Z,10Z,13Z,16Z)/PGE2); PA(22:4(7Z,10Z,13Z,16Z)/PGF1alpha); PA(22:4(7Z,10Z,13Z,16Z)/PGF2alpha); PA(22:4(7Z,10Z,13Z,16Z)/PGJ2); PA(22:4(7Z,10Z,13Z,16Z)/TXB2); PA(22:5(4Z,7Z,10Z,13Z,16Z)/14:0); PA(22:5(4Z,7Z,10Z,13Z,16Z)/14:1(9Z)); PA(22:5(4Z,7Z,10Z,13Z,16Z)/15:0); PA(22:5(4Z,7Z,10Z,13Z,16Z)/16:0); PA(22:5(4Z,7Z,10Z,13Z,16Z)/16:1(9Z)); PA(22:5(4Z,7Z,10Z,13Z,16Z)/18:0); PA(22:5(4Z,7Z,10Z,13Z,16Z)/18:1(11Z)); PA(22:5(4Z,7Z,10Z,13Z,16Z)/18:1(12Z)-2OH(9,10)); PA(22:5(4Z,7Z,10Z,13Z,16Z)/18:1(12Z)-O(9S,10R)); PA(22:5(4Z,7Z,10Z,13Z,16Z)/18:1(9Z)); PA(22:5(4Z,7Z,10Z,13Z,16Z)/18:1(9Z)-O(12,13)); PA(22:5(4Z,7Z,10Z,13Z,16Z)/18:2(10E,12Z)+=O(9)); PA(22:5(4Z,7Z,10Z,13Z,16Z)/18:2(9Z,11E)+=O(13)); PA(22:5(4Z,7Z,10Z,13Z,16Z)/18:2(9Z,12Z)); PA(22:5(4Z,7Z,10Z,13Z,16Z)/18:3(10,12,15)-OH(9)); PA(22:5(4Z,7Z,10Z,13Z,16Z)/18:3(6Z,9Z,12Z)); PA(22:5(4Z,7Z,10Z,13Z,16Z)/18:3(9,11,15)-OH(13)); PA(22:5(4Z,7Z,10Z,13Z,16Z)/18:3(9Z,12Z,15Z)); PA(22:5(4Z,7Z,10Z,13Z,16Z)/18:4(6Z,9Z,12Z,15Z)); PA(22:5(4Z,7Z,10Z,13Z,16Z)/20:0); PA(22:5(4Z,7Z,10Z,13Z,16Z)/20:1(11Z)); PA(22:5(4Z,7Z,10Z,13Z,16Z)/20:2(11Z,14Z)); PA(22:5(4Z,7Z,10Z,13Z,16Z)/20:3(5Z,11Z,14Z)-O(8,9)); PA(22:5(4Z,7Z,10Z,13Z,16Z)/20:3(5Z,8Z,11Z)); PA(22:5(4Z,7Z,10Z,13Z,16Z)/20:3(5Z,8Z,11Z)-O(14R,15S)); PA(22:5(4Z,7Z,10Z,13Z,16Z)/20:3(5Z,8Z,14Z)-O(11S,12R)); PA(22:5(4Z,7Z,10Z,13Z,16Z)/20:3(6,8,11)-OH(5)); PA(22:5(4Z,7Z,10Z,13Z,16Z)/20:3(8Z,11Z,14Z)); PA(22:5(4Z,7Z,10Z,13Z,16Z)/20:3(8Z,11Z,14Z)-2OH(5,6)); PA(22:5(4Z,7Z,10Z,13Z,16Z)/20:3(8Z,11Z,14Z)-O(5,6)); PA(22:5(4Z,7Z,10Z,13Z,16Z)/20:4(5E,8Z,12Z,14Z)-OH(11R)); PA(22:5(4Z,7Z,10Z,13Z,16Z)/20:4(5Z,7E,11Z,14Z)-OH(9)); PA(22:5(4Z,7Z,10Z,13Z,16Z)/20:4(5Z,8Z,10E,14Z)-OH(12S)); PA(22:5(4Z,7Z,10Z,13Z,16Z)/20:4(5Z,8Z,11Z,13E)+=O(15)); PA(22:5(4Z,7Z,10Z,13Z,16Z)/20:4(5Z,8Z,11Z,13E)-OH(15S)); PA(22:5(4Z,7Z,10Z,13Z,16Z)/20:4(5Z,8Z,11Z,14Z)); PA(22:5(4Z,7Z,10Z,13Z,16Z)/20:4(5Z,8Z,11Z,14Z)-OH(16R)); PA(22:5(4Z,7Z,10Z,13Z,16Z)/20:4(5Z,8Z,11Z,14Z)-OH(18R)); PA(22:5(4Z,7Z,10Z,13Z,16Z)/20:4(5Z,8Z,11Z,14Z)-OH(19S)); PA(22:5(4Z,7Z,10Z,13Z,16Z)/20:4(5Z,8Z,11Z,14Z)-OH(20)); PA(22:5(4Z,7Z,10Z,13Z,16Z)/20:4(6E,8Z,11Z,13E)-2OH(5S,15S)); PA(22:5(4Z,7Z,10Z,13Z,16Z)/20:4(6E,8Z,11Z,14Z)+=O(5)); PA(22:5(4Z,7Z,10Z,13Z,16Z)/20:4(6E,8Z,11Z,14Z)-OH(5S)); PA(22:5(4Z,7Z,10Z,13Z,16Z)/20:4(6Z,8E,10E,14Z)-2OH(5S,12R)); PA(22:5(4Z,7Z,10Z,13Z,16Z)/20:4(7E,9E,11Z,13E)-3OH(5S,6R,15S)); PA(22:5(4Z,7Z,10Z,13Z,16Z)/20:4(8Z,11Z,14Z,17Z)); PA(22:5(4Z,7Z,10Z,13Z,16Z)/20:4(8Z,11Z,14Z,17Z)-2OH(5S,6R)); PA(22:5(4Z,7Z,10Z,13Z,16Z)/20:5(5Z,8Z,10E,14Z,17Z)-OH(12)); PA(22:5(4Z,7Z,10Z,13Z,16Z)/20:5(5Z,8Z,11Z,14Z,16E)-OH(18)); PA(22:5(4Z,7Z,10Z,13Z,16Z)/20:5(5Z,8Z,11Z,14Z,16E)-OH(18R)); PA(22:5(4Z,7Z,10Z,13Z,16Z)/20:5(5Z,8Z,11Z,14Z,17Z)); PA(22:5(4Z,7Z,10Z,13Z,16Z)/20:5(6E,8Z,11Z,14Z,17Z)-OH(5)); PA(22:5(4Z,7Z,10Z,13Z,16Z)/20:5(7Z,9Z,11E,13E,17Z)-3OH(5,6,15)); PA(22:5(4Z,7Z,10Z,13Z,16Z)/22:0); PA(22:5(4Z,7Z,10Z,13Z,16Z)/22:1(13Z)); PA(22:5(4Z,7Z,10Z,13Z,16Z)/22:2(13Z,16Z)); PA(22:5(4Z,7Z,10Z,13Z,16Z)/22:4(7Z,10Z,13Z,16Z)); PA(22:5(4Z,7Z,10Z,13Z,16Z)/22:5(4Z,7Z,10Z,13Z,16Z)); PA(22:5(4Z,7Z,10Z,13Z,16Z)/22:5(4Z,7Z,10Z,13Z,19Z)-O(16,17)); PA(22:5(4Z,7Z,10Z,13Z,16Z)/22:5(7Z,10Z,13Z,16Z,19Z)); PA(22:5(4Z,7Z,10Z,13Z,16Z)/22:6(4Z,7Z,10Z,12E,16Z,19Z)-OH(14)); PA(22:5(4Z,7Z,10Z,13Z,16Z)/22:6(4Z,7Z,10Z,13E,15E,19Z)-OH(17)); PA(22:5(4Z,7Z,10Z,13Z,16Z)/22:6(4Z,7Z,10Z,13Z,16Z,19Z)); PA(22:5(4Z,7Z,10Z,13Z,16Z)/22:6(4Z,7Z,11E,13Z,15E,19Z)-2OH(10S,17)); PA(22:5(4Z,7Z,10Z,13Z,16Z)/22:6(4Z,8Z,10Z,13Z,16Z,19Z)-OH(7)); PA(22:5(4Z,7Z,10Z,13Z,16Z)/22:6(5Z,7Z,10Z,13Z,16Z,19Z)-OH(4)); PA(22:5(4Z,7Z,10Z,13Z,16Z)/22:6(5Z,8E,10Z,13Z,15E,19Z)-2OH(7S, 17S)); PA(22:5(4Z,7Z,10Z,13Z,16Z)/24:0); PA(22:5(4Z,7Z,10Z,13Z,16Z)/24:1(15Z)); PA(22:5(4Z,7Z,10Z,13Z,16Z)/5-iso PGF2VI); PA(22:5(4Z,7Z,10Z,13Z,16Z)/6 keto-PGF1alpha); PA(22:5(4Z,7Z,10Z,13Z,16Z)/LTE4); PA(22:5(4Z,7Z,10Z,13Z,16Z)/PGD1); PA(22:5(4Z,7Z,10Z,13Z,16Z)/PGD2); PA(22:5(4Z,7Z,10Z,13Z,16Z)/PGE1); PA(22:5(4Z,7Z,10Z,13Z,16Z)/PGE2); PA(22:5(4Z,7Z,10Z,13Z,16Z)/PGF1alpha); PA(22:5(4Z,7Z,10Z,13Z,16Z)/PGF2alpha); PA(22:5(4Z,7Z,10Z,13Z,16Z)/PGJ2); PA(22:5(4Z,7Z,10Z,13Z,16Z)/TXB2); PA(22:5(4Z,7Z,10Z,13Z,19Z)-O(16,17)/10:0); PA(22:5(4Z,7Z,10Z,13Z,19Z)-O(16,17)/12:0); PA(22:5(4Z,7Z,10Z,13Z,19Z)-O(16,17)/13:0); PA(22:5(4Z,7Z,10Z,13Z,19Z)-O(16,17)/14:0); PA(22:5(4Z,7Z,10Z,13Z,19Z)-O(16,17)/14:1(9Z)); PA(22:5(4Z,7Z,10Z,13Z,19Z)-O(16,17)/15:0); PA(22:5(4Z,7Z,10Z,13Z,19Z)-O(16,17)/16:0); PA(22:5(4Z,7Z,10Z,13Z,19Z)-O(16,17)/16:1(9Z)); PA(22:5(4Z,7Z,10Z,13Z,19Z)-O(16,17)/17:0); PA(22:5(4Z,7Z,10Z,13Z,19Z)-O(16,17)/18:0); PA(22:5(4Z,7Z,10Z,13Z,19Z)-O(16,17)/18:1(11Z)); PA(22:5(4Z,7Z,10Z,13Z,19Z)-O(16,17)/18:1(9Z)); PA(22:5(4Z,7Z,10Z,13Z,19Z)-O(16,17)/18:2(9Z,11Z)); PA(22:5(4Z,7Z,10Z,13Z,19Z)-O(16,17)/18:2(9Z,12Z)); PA(22:5(4Z,7Z,10Z,13Z,19Z)-O(16,17)/18:3(6Z,9Z,12Z)); PA(22:5(4Z,7Z,10Z,13Z,19Z)-O(16,17)/18:3(9Z,12Z,15Z)); PA(22:5(4Z,7Z,10Z,13Z,19Z)-O(16,17)/18:4(6Z,9Z,12Z,15Z)); PA(22:5(4Z,7Z,10Z,13Z,19Z)-O(16,17)/19:0); PA(22:5(4Z,7Z,10Z,13Z,19Z)-O(16,17)/19:2(10Z,13Z)); PA(22:5(4Z,7Z,10Z,13Z,19Z)-O(16,17)/20:0); PA(22:5(4Z,7Z,10Z,13Z,19Z)-O(16,17)/20:1(11Z)); PA(22:5(4Z,7Z,10Z,13Z,19Z)-O(16,17)/20:2(11Z,14Z)); PA(22:5(4Z,7Z,10Z,13Z,19Z)-O(16,17)/20:3(5Z,8Z,11Z)); PA(22:5(4Z,7Z,10Z,13Z,19Z)-O(16,17)/20:3(8Z,11Z,14Z)); PA(22:5(4Z,7Z,10Z,13Z,19Z)-O(16,17)/20:4(5Z,8Z,11Z,14Z)); PA(22:5(4Z,7Z,10Z,13Z,19Z)-O(16,17)/20:4(8Z,11Z,14Z,17Z)); PA(22:5(4Z,7Z,10Z,13Z,19Z)-O(16,17)/20:5(5Z,8Z,11Z,14Z,17Z)); PA(22:5(4Z,7Z,10Z,13Z,19Z)-O(16,17)/21:0); PA(22:5(4Z,7Z,10Z,13Z,19Z)-O(16,17)/22:0); PA(22:5(4Z,7Z,10Z,13Z,19Z)-O(16,17)/22:1(13Z)); PA(22:5(4Z,7Z,10Z,13Z,19Z)-O(16,17)/22:2(13Z,16Z)); PA(22:5(4Z,7Z,10Z,13Z,19Z)-O(16,17)/22:4(7Z,10Z,13Z,16Z)); PA(22:5(4Z,7Z,10Z,13Z,19Z)-O(16,17)/22:5(4Z,7Z,10Z,13Z,16Z)); PA(22:5(4Z,7Z,10Z,13Z,19Z)-O(16,17)/22:5(7Z,10Z,13Z,16Z,19Z)); PA(22:5(4Z,7Z,10Z,13Z,19Z)-O(16,17)/22:6(4Z,7Z,10Z,13Z,16Z,19Z)); PA(22:5(4Z,7Z,10Z,13Z,19Z)-O(16,17)/24:0); PA(22:5(4Z,7Z,10Z,13Z,19Z)-O(16,17)/24:1(15Z)); PA(22:5(4Z,7Z,10Z,13Z,19Z)-O(16,17)/2:0); PA(22:5(4Z,7Z,10Z,13Z,19Z)-O(16,17)/8:0); PA(22:5(4Z,7Z,10Z,13Z,19Z)-O(16,17)/a-13:0); PA(22:5(4Z,7Z,10Z,13Z,19Z)-O(16,17)/a-15:0); PA(22:5(4Z,7Z,10Z,13Z,19Z)-O(16,17)/a-17:0); PA(22:5(4Z,7Z,10Z,13Z,19Z)-O(16,17)/a-21:0); PA(22:5(4Z,7Z,10Z,13Z,19Z)-O(16,17)/a-25:0); PA(22:5(4Z,7Z,10Z,13Z,19Z)-O(16,17)/i-12:0); PA(22:5(4Z,7Z,10Z,13Z,19Z)-O(16,17)/i-13:0); PA(22:5(4Z,7Z,10Z,13Z,19Z)-O(16,17)/i-14:0); PA(22:5(4Z,7Z,10Z,13Z,19Z)-O(16,17)/i-15:0); PA(22:5(4Z,7Z,10Z,13Z,19Z)-O(16,17)/i-16:0); PA(22:5(4Z,7Z,10Z,13Z,19Z)-O(16,17)/i-17:0); PA(22:5(4Z,7Z,10Z,13Z,19Z)-O(16,17)/i-18:0); PA(22:5(4Z,7Z,10Z,13Z,19Z)-O(16,17)/i-19:0); PA(22:5(4Z,7Z,10Z,13Z,19Z)-O(16,17)/i-20:0); PA(22:5(4Z,7Z,10Z,13Z,19Z)-O(16,17)/i-21:0); PA(22:5(4Z,7Z,10Z,13Z,19Z)-O(16,17)/i-22:0); PA(22:5(4Z,7Z,10Z,13Z,19Z)-O(16,17)/i-24:0); PA(22:5(4Z,7Z,10Z,13Z,19Z)-O(16,17)/P-16:0); PA(22:5(7Z,10Z,13Z,16Z,19Z)/14:0); PA(22:5(7Z,10Z,13Z,16Z,19Z)/14:1(9Z)); PA(22:5(7Z,10Z,13Z,16Z,19Z)/15:0); PA(22:5(7Z,10Z,13Z,16Z,19Z)/16:0); PA(22:5(7Z,10Z,13Z,16Z,19Z)/16:1(9Z)); PA(22:5(7Z,10Z,13Z,16Z,19Z)/18:0); PA(22:5(7Z,10Z,13Z,16Z,19Z)/18:1(11Z)); PA(22:5(7Z,10Z,13Z,16Z,19Z)/18:1(12Z)-2OH(9,10)); PA(22:5(7Z,10Z,13Z,16Z,19Z)/18:1(12Z)-O(9S,10R)); PA(22:5(7Z,10Z,13Z,16Z,19Z)/18:1(9Z)); PA(22:5(7Z,10Z,13Z,16Z,19Z)/18:1(9Z)-O(12,13)); PA(22:5(7Z,10Z,13Z,16Z,19Z)/18:2(10E,12Z)+=O(9)); PA(22:5(7Z,10Z,13Z,16Z,19Z)/18:2(9Z,11E)+=O(13)); PA(22:5(7Z,10Z,13Z,16Z,19Z)/18:2(9Z,12Z)); PA(22:5(7Z,10Z,13Z,16Z,19Z)/18:3(10,12,15)-OH(9)); PA(22:5(7Z,10Z,13Z,16Z,19Z)/18:3(6Z,9Z,12Z)); PA(22:5(7Z,10Z,13Z,16Z,19Z)/18:3(9,11,15)-OH(13)); PA(22:5(7Z,10Z,13Z,16Z,19Z)/18:3(9Z,12Z,15Z)); PA(22:5(7Z,10Z,13Z,16Z,19Z)/18:4(6Z,9Z,12Z,15Z)); PA(22:5(7Z,10Z,13Z,16Z,19Z)/20:0); PA(22:5(7Z,10Z,13Z,16Z,19Z)/20:1(11Z)); PA(22:5(7Z,10Z,13Z,16Z,19Z)/20:2(11Z,14Z)); PA(22:5(7Z,10Z,13Z,16Z,19Z)/20:3(5Z,11Z,14Z)-O(8,9)); PA(22:5(7Z,10Z,13Z,16Z,19Z)/20:3(5Z,8Z,11Z)); PA(22:5(7Z,10Z,13Z,16Z,19Z)/20:3(5Z,8Z,11Z)-O(14R,15S)); PA(22:5(7Z,10Z,13Z,16Z,19Z)/20:3(5Z,8Z,14Z)-O(11S,12R)); PA(22:5(7Z,10Z,13Z,16Z,19Z)/20:3(6,8,11)-OH(5)); PA(22:5(7Z,10Z,13Z,16Z,19Z)/20:3(8Z,11Z,14Z)); PA(22:5(7Z,10Z,13Z,16Z,19Z)/20:3(8Z,11Z,14Z)-2OH(5,6)); PA(22:5(7Z,10Z,13Z,16Z,19Z)/20:3(8Z,11Z,14Z)-O(5,6)); PA(22:5(7Z,10Z,13Z,16Z,19Z)/20:4(5E,8Z,12Z,14Z)-OH(11R)); PA(22:5(7Z,10Z,13Z,16Z,19Z)/20:4(5Z,7E,11Z,14Z)-OH(9)); PA(22:5(7Z,10Z,13Z,16Z,19Z)/20:4(5Z,8Z,10E,14Z)-OH(12S)); PA(22:5(7Z,10Z,13Z,16Z,19Z)/20:4(5Z,8Z,11Z,13E)+=O(15)); PA(22:5(7Z,10Z,13Z,16Z,19Z)/20:4(5Z,8Z,11Z,13E)-OH(15S)); PA(22:5(7Z,10Z,13Z,16Z,19Z)/20:4(5Z,8Z,11Z,14Z)); PA(22:5(7Z,10Z,13Z,16Z,19Z)/20:4(5Z,8Z,11Z,14Z)-OH(16R)); PA(22:5(7Z,10Z,13Z,16Z,19Z)/20:4(5Z,8Z,11Z,14Z)-OH(17)); PA(22:5(7Z,10Z,13Z,16Z,19Z)/20:4(5Z,8Z,11Z,14Z)-OH(18R)); PA(22:5(7Z,10Z,13Z,16Z,19Z)/20:4(5Z,8Z,11Z,14Z)-OH(19S)); PA(22:5(7Z,10Z,13Z,16Z,19Z)/20:4(5Z,8Z,11Z,14Z)-OH(20)); PA(22:5(7Z,10Z,13Z,16Z,19Z)/20:4(6E,8Z,11Z,13E)-2OH(5S,15S)); PA(22:5(7Z,10Z,13Z,16Z,19Z)/20:4(6E,8Z,11Z,14Z)+=O(5)); PA(22:5(7Z,10Z,13Z,16Z,19Z)/20:4(6E,8Z,11Z,14Z)-OH(5S)); PA(22:5(7Z,10Z,13Z,16Z,19Z)/20:4(6Z,8E,10E,14Z)-2OH(5S,12R)); PA(22:5(7Z,10Z,13Z,16Z,19Z)/20:4(7E,9E,11Z,13E)-3OH(5S,6R,15S)); PA(22:5(7Z,10Z,13Z,16Z,19Z)/20:4(8Z,11Z,14Z,17Z)); PA(22:5(7Z,10Z,13Z,16Z,19Z)/20:4(8Z,11Z,14Z,17Z)-2OH(5S,6R)); PA(22:5(7Z,10Z,13Z,16Z,19Z)/20:5(5Z,8Z,10E,14Z,17Z)-OH(12)); PA(22:5(7Z,10Z,13Z,16Z,19Z)/20:5(5Z,8Z,11Z,14Z,16E)-OH(18)); PA(22:5(7Z,10Z,13Z,16Z,19Z)/20:5(5Z,8Z,11Z,14Z,16E)-OH(18R)); PA(22:5(7Z,10Z,13Z,16Z,19Z)/20:5(5Z,8Z,11Z,14Z,17Z)); PA(22:5(7Z,10Z,13Z,16Z,19Z)/20:5(6E,8Z,11Z,14Z,17Z)-OH(5)); PA(22:5(7Z,10Z,13Z,16Z,19Z)/20:5(7Z,9Z,11E,13E,17Z)-3OH(5,6,15)); PA(22:5(7Z,10Z,13Z,16Z,19Z)/22:0); PA(22:5(7Z,10Z,13Z,16Z,19Z)/22:1(13Z)); PA(22:5(7Z,10Z,13Z,16Z,19Z)/22:2(13Z,16Z)); PA(22:5(7Z,10Z,13Z,16Z,19Z)/22:4(7Z,10Z,13Z,16Z)); PA(22:5(7Z,10Z,13Z,16Z,19Z)/22:5(4Z,7Z,10Z,13Z,16Z)); PA(22:5(7Z,10Z,13Z,16Z,19Z)/22:5(4Z,7Z,10Z,13Z,19Z)-O(16,17)); PA(22:5(7Z,10Z,13Z,16Z,19Z)/22:5(7Z,10Z,13Z,16Z,19Z)); PA(22:5(7Z,10Z,13Z,16Z,19Z)/22:6(4Z,7Z,10Z,12E,16Z,19Z)-OH(14)); PA(22:5(7Z,10Z,13Z,16Z,19Z)/22:6(4Z,7Z,10Z,13E,15E,19Z)-OH(17)); PA(22:5(7Z,10Z,13Z,16Z,19Z)/22:6(4Z,7Z,10Z,13Z,16Z,19Z)); PA(22:5(7Z,10Z,13Z,16Z,19Z)/22:6(4Z,7Z,11E,13Z,15E,19Z)-2OH(10S,17)); PA(22:5(7Z,10Z,13Z,16Z,19Z)/22:6(4Z,8Z,10Z,13Z,16Z,19Z)-OH(7)); PA(22:5(7Z,10Z,13Z,16Z,19Z)/22:6(5Z,7Z,10Z,13Z,16Z,19Z)-OH(4)); PA(22:5(7Z,10Z,13Z,16Z,19Z)/22:6(5Z,8E,10Z,13Z,15E,19Z)-2OH(7S, 17S)); PA(22:5(7Z,10Z,13Z,16Z,19Z)/24:0); PA(22:5(7Z,10Z,13Z,16Z,19Z)/24:1(15Z)); PA(22:5(7Z,10Z,13Z,16Z,19Z)/5-iso PGF2VI); PA(22:5(7Z,10Z,13Z,16Z,19Z)/6 keto-PGF1alpha); PA(22:5(7Z,10Z,13Z,16Z,19Z)/LTE4); PA(22:5(7Z,10Z,13Z,16Z,19Z)/PGD1); PA(22:5(7Z,10Z,13Z,16Z,19Z)/PGD2); PA(22:5(7Z,10Z,13Z,16Z,19Z)/PGE1); PA(22:5(7Z,10Z,13Z,16Z,19Z)/PGE2); PA(22:5(7Z,10Z,13Z,16Z,19Z)/PGF1alpha); PA(22:5(7Z,10Z,13Z,16Z,19Z)/PGF2alpha); PA(22:5(7Z,10Z,13Z,16Z,19Z)/PGJ2); PA(22:5(7Z,10Z,13Z,16Z,19Z)/TXB2); PA(22:6(4Z,7Z,10Z,12E,16Z,19Z)-OH(14)/10:0); PA(22:6(4Z,7Z,10Z,12E,16Z,19Z)-OH(14)/12:0); PA(22:6(4Z,7Z,10Z,12E,16Z,19Z)-OH(14)/13:0); PA(22:6(4Z,7Z,10Z,12E,16Z,19Z)-OH(14)/14:0); PA(22:6(4Z,7Z,10Z,12E,16Z,19Z)-OH(14)/14:1(9Z)); PA(22:6(4Z,7Z,10Z,12E,16Z,19Z)-OH(14)/15:0); PA(22:6(4Z,7Z,10Z,12E,16Z,19Z)-OH(14)/16:0); PA(22:6(4Z,7Z,10Z,12E,16Z,19Z)-OH(14)/16:1(9Z)); PA(22:6(4Z,7Z,10Z,12E,16Z,19Z)-OH(14)/17:0); PA(22:6(4Z,7Z,10Z,12E,16Z,19Z)-OH(14)/18:0); PA(22:6(4Z,7Z,10Z,12E,16Z,19Z)-OH(14)/18:1(11Z)); PA(22:6(4Z,7Z,10Z,12E,16Z,19Z)-OH(14)/18:1(9Z)); PA(22:6(4Z,7Z,10Z,12E,16Z,19Z)-OH(14)/18:2(9Z,11Z)); PA(22:6(4Z,7Z,10Z,12E,16Z,19Z)-OH(14)/18:2(9Z,12Z)); PA(22:6(4Z,7Z,10Z,12E,16Z,19Z)-OH(14)/18:3(6Z,9Z,12Z)); PA(22:6(4Z,7Z,10Z,12E,16Z,19Z)-OH(14)/18:3(9Z,12Z,15Z)); PA(22:6(4Z,7Z,10Z,12E,16Z,19Z)-OH(14)/18:4(6Z,9Z,12Z,15Z)); PA(22:6(4Z,7Z,10Z,12E,16Z,19Z)-OH(14)/19:0); PA(22:6(4Z,7Z,10Z,12E,16Z,19Z)-OH(14)/19:2(10Z,13Z)); PA(22:6(4Z,7Z,10Z,12E,16Z,19Z)-OH(14)/20:0); PA(22:6(4Z,7Z,10Z,12E,16Z,19Z)-OH(14)/20:1(11Z)); PA(22:6(4Z,7Z,10Z,12E,16Z,19Z)-OH(14)/20:3(5Z,8Z,11Z)); PA(22:6(4Z,7Z,10Z,12E,16Z,19Z)-OH(14)/20:3(8Z,11Z,14Z)); PA(22:6(4Z,7Z,10Z,12E,16Z,19Z)-OH(14)/20:4(5Z,8Z,11Z,14Z)); PA(22:6(4Z,7Z,10Z,12E,16Z,19Z)-OH(14)/20:4(8Z,11Z,14Z,17Z)); PA(22:6(4Z,7Z,10Z,12E,16Z,19Z)-OH(14)/20:5(5Z,8Z,11Z,14Z,17Z)); PA(22:6(4Z,7Z,10Z,12E,16Z,19Z)-OH(14)/21:0); PA(22:6(4Z,7Z,10Z,12E,16Z,19Z)-OH(14)/22:0); PA(22:6(4Z,7Z,10Z,12E,16Z,19Z)-OH(14)/22:1(13Z)); PA(22:6(4Z,7Z,10Z,12E,16Z,19Z)-OH(14)/22:2(13Z,16Z)); PA(22:6(4Z,7Z,10Z,12E,16Z,19Z)-OH(14)/22:4(7Z,10Z,13Z,16Z)); PA(22:6(4Z,7Z,10Z,12E,16Z,19Z)-OH(14)/22:5(4Z,7Z,10Z,13Z,16Z)); PA(22:6(4Z,7Z,10Z,12E,16Z,19Z)-OH(14)/22:5(7Z,10Z,13Z,16Z,19Z)); PA(22:6(4Z,7Z,10Z,12E,16Z,19Z)-OH(14)/22:6(4Z,7Z,10Z,13Z,16Z,19Z)); PA(22:6(4Z,7Z,10Z,12E,16Z,19Z)-OH(14)/24:0); PA(22:6(4Z,7Z,10Z,12E,16Z,19Z)-OH(14)/24:1(15Z)); PA(22:6(4Z,7Z,10Z,12E,16Z,19Z)-OH(14)/2:0); PA(22:6(4Z,7Z,10Z,12E,16Z,19Z)-OH(14)/8:0); PA(22:6(4Z,7Z,10Z,12E,16Z,19Z)-OH(14)/a-13:0); PA(22:6(4Z,7Z,10Z,12E,16Z,19Z)-OH(14)/a-15:0); PA(22:6(4Z,7Z,10Z,12E,16Z,19Z)-OH(14)/a-17:0); PA(22:6(4Z,7Z,10Z,12E,16Z,19Z)-OH(14)/a-21:0); PA(22:6(4Z,7Z,10Z,12E,16Z,19Z)-OH(14)/a-25:0); PA(22:6(4Z,7Z,10Z,12E,16Z,19Z)-OH(14)/i-12:0); PA(22:6(4Z,7Z,10Z,12E,16Z,19Z)-OH(14)/i-13:0); PA(22:6(4Z,7Z,10Z,12E,16Z,19Z)-OH(14)/i-14:0); PA(22:6(4Z,7Z,10Z,12E,16Z,19Z)-OH(14)/i-15:0); PA(22:6(4Z,7Z,10Z,12E,16Z,19Z)-OH(14)/i-16:0); PA(22:6(4Z,7Z,10Z,12E,16Z,19Z)-OH(14)/i-17:0); PA(22:6(4Z,7Z,10Z,12E,16Z,19Z)-OH(14)/i-18:0); PA(22:6(4Z,7Z,10Z,12E,16Z,19Z)-OH(14)/i-19:0); PA(22:6(4Z,7Z,10Z,12E,16Z,19Z)-OH(14)/i-20:0); PA(22:6(4Z,7Z,10Z,12E,16Z,19Z)-OH(14)/i-21:0); PA(22:6(4Z,7Z,10Z,12E,16Z,19Z)-OH(14)/i-22:0); PA(22:6(4Z,7Z,10Z,12E,16Z,19Z)-OH(14)/i-24:0); PA(22:6(4Z,7Z,10Z,12E,16Z,19Z)-OH(14)/P-16:0); PA(22:6(4Z,7Z,10Z,13E,15E,19Z)-OH(17)/10:0); PA(22:6(4Z,7Z,10Z,13E,15E,19Z)-OH(17)/12:0); PA(22:6(4Z,7Z,10Z,13E,15E,19Z)-OH(17)/13:0); PA(22:6(4Z,7Z,10Z,13E,15E,19Z)-OH(17)/14:0); PA(22:6(4Z,7Z,10Z,13E,15E,19Z)-OH(17)/14:1(9Z)); PA(22:6(4Z,7Z,10Z,13E,15E,19Z)-OH(17)/15:0); PA(22:6(4Z,7Z,10Z,13E,15E,19Z)-OH(17)/16:0); PA(22:6(4Z,7Z,10Z,13E,15E,19Z)-OH(17)/16:1(9Z)); PA(22:6(4Z,7Z,10Z,13E,15E,19Z)-OH(17)/17:0); PA(22:6(4Z,7Z,10Z,13E,15E,19Z)-OH(17)/18:0); PA(22:6(4Z,7Z,10Z,13E,15E,19Z)-OH(17)/18:1(11Z)); PA(22:6(4Z,7Z,10Z,13E,15E,19Z)-OH(17)/18:1(9Z)); PA(22:6(4Z,7Z,10Z,13E,15E,19Z)-OH(17)/18:2(9Z,11Z)); PA(22:6(4Z,7Z,10Z,13E,15E,19Z)-OH(17)/18:2(9Z,12Z)); PA(22:6(4Z,7Z,10Z,13E,15E,19Z)-OH(17)/18:3(6Z,9Z,12Z)); PA(22:6(4Z,7Z,10Z,13E,15E,19Z)-OH(17)/18:3(9Z,12Z,15Z)); PA(22:6(4Z,7Z,10Z,13E,15E,19Z)-OH(17)/18:4(6Z,9Z,12Z,15Z)); PA(22:6(4Z,7Z,10Z,13E,15E,19Z)-OH(17)/19:0); PA(22:6(4Z,7Z,10Z,13E,15E,19Z)-OH(17)/19:2(10Z,13Z)); PA(22:6(4Z,7Z,10Z,13E,15E,19Z)-OH(17)/20:0); PA(22:6(4Z,7Z,10Z,13E,15E,19Z)-OH(17)/20:1(11Z)); PA(22:6(4Z,7Z,10Z,13E,15E,19Z)-OH(17)/20:2(11Z,14Z)); PA(22:6(4Z,7Z,10Z,13E,15E,19Z)-OH(17)/20:3(5Z,8Z,11Z)); PA(22:6(4Z,7Z,10Z,13E,15E,19Z)-OH(17)/20:3(8Z,11Z,14Z)); PA(22:6(4Z,7Z,10Z,13E,15E,19Z)-OH(17)/20:4(5Z,8Z,11Z,14Z)); PA(22:6(4Z,7Z,10Z,13E,15E,19Z)-OH(17)/20:4(8Z,11Z,14Z,17Z)); PA(22:6(4Z,7Z,10Z,13E,15E,19Z)-OH(17)/20:5(5Z,8Z,11Z,14Z,17Z)); PA(22:6(4Z,7Z,10Z,13E,15E,19Z)-OH(17)/21:0); PA(22:6(4Z,7Z,10Z,13E,15E,19Z)-OH(17)/22:0); PA(22:6(4Z,7Z,10Z,13E,15E,19Z)-OH(17)/22:1(13Z)); PA(22:6(4Z,7Z,10Z,13E,15E,19Z)-OH(17)/22:2(13Z,16Z)); PA(22:6(4Z,7Z,10Z,13E,15E,19Z)-OH(17)/22:4(7Z,10Z,13Z,16Z)); PA(22:6(4Z,7Z,10Z,13E,15E,19Z)-OH(17)/22:5(4Z,7Z,10Z,13Z,16Z)); PA(22:6(4Z,7Z,10Z,13E,15E,19Z)-OH(17)/22:5(7Z,10Z,13Z,16Z,19Z)); PA(22:6(4Z,7Z,10Z,13E,15E,19Z)-OH(17)/22:6(4Z,7Z,10Z,13Z,16Z,19Z)); PA(22:6(4Z,7Z,10Z,13E,15E,19Z)-OH(17)/24:0); PA(22:6(4Z,7Z,10Z,13E,15E,19Z)-OH(17)/24:1(15Z)); PA(22:6(4Z,7Z,10Z,13E,15E,19Z)-OH(17)/2:0); PA(22:6(4Z,7Z,10Z,13E,15E,19Z)-OH(17)/8:0); PA(22:6(4Z,7Z,10Z,13E,15E,19Z)-OH(17)/a-13:0); PA(22:6(4Z,7Z,10Z,13E,15E,19Z)-OH(17)/a-15:0); PA(22:6(4Z,7Z,10Z,13E,15E,19Z)-OH(17)/a-17:0); PA(22:6(4Z,7Z,10Z,13E,15E,19Z)-OH(17)/a-21:0); PA(22:6(4Z,7Z,10Z,13E,15E,19Z)-OH(17)/a-25:0); PA(22:6(4Z,7Z,10Z,13E,15E,19Z)-OH(17)/i-12:0); PA(22:6(4Z,7Z,10Z,13E,15E,19Z)-OH(17)/i-13:0); PA(22:6(4Z,7Z,10Z,13E,15E,19Z)-OH(17)/i-14:0); PA(22:6(4Z,7Z,10Z,13E,15E,19Z)-OH(17)/i-15:0); PA(22:6(4Z,7Z,10Z,13E,15E,19Z)-OH(17)/i-16:0); PA(22:6(4Z,7Z,10Z,13E,15E,19Z)-OH(17)/i-17:0); PA(22:6(4Z,7Z,10Z,13E,15E,19Z)-OH(17)/i-18:0); PA(22:6(4Z,7Z,10Z,13E,15E,19Z)-OH(17)/i-19:0); PA(22:6(4Z,7Z,10Z,13E,15E,19Z)-OH(17)/i-20:0); PA(22:6(4Z,7Z,10Z,13E,15E,19Z)-OH(17)/i-21:0); PA(22:6(4Z,7Z,10Z,13E,15E,19Z)-OH(17)/i-22:0); PA(22:6(4Z,7Z,10Z,13E,15E,19Z)-OH(17)/i-24:0); PA(22:6(4Z,7Z,10Z,13E,15E,19Z)-OH(17)/P-16:0); PA(22:6(4Z,7Z,10Z,13Z,16Z,19Z)/14:0); PA(22:6(4Z,7Z,10Z,13Z,16Z,19Z)/14:1(9Z)); PA(22:6(4Z,7Z,10Z,13Z,16Z,19Z)/15:0); PA(22:6(4Z,7Z,10Z,13Z,16Z,19Z)/16:0); PA(22:6(4Z,7Z,10Z,13Z,16Z,19Z)/16:1(9Z)); PA(22:6(4Z,7Z,10Z,13Z,16Z,19Z)/18:0); PA(22:6(4Z,7Z,10Z,13Z,16Z,19Z)/18:1(11Z)); PA(22:6(4Z,7Z,10Z,13Z,16Z,19Z)/18:1(12Z)-2OH(9,10)); PA(22:6(4Z,7Z,10Z,13Z,16Z,19Z)/18:1(12Z)-O(9S,10R)); PA(22:6(4Z,7Z,10Z,13Z,16Z,19Z)/18:1(9Z)); PA(22:6(4Z,7Z,10Z,13Z,16Z,19Z)/18:1(9Z)-O(12,13)); PA(22:6(4Z,7Z,10Z,13Z,16Z,19Z)/18:2(10E,12Z)+=O(9)); PA(22:6(4Z,7Z,10Z,13Z,16Z,19Z)/18:2(9Z,11E)+=O(13)); PA(22:6(4Z,7Z,10Z,13Z,16Z,19Z)/18:2(9Z,12Z)); PA(22:6(4Z,7Z,10Z,13Z,16Z,19Z)/18:3(10,12,15)-OH(9)); PA(22:6(4Z,7Z,10Z,13Z,16Z,19Z)/18:3(6Z,9Z,12Z)); PA(22:6(4Z,7Z,10Z,13Z,16Z,19Z)/18:3(9,11,15)-OH(13)); PA(22:6(4Z,7Z,10Z,13Z,16Z,19Z)/18:3(9Z,12Z,15Z)); PA(22:6(4Z,7Z,10Z,13Z,16Z,19Z)/18:4(6Z,9Z,12Z,15Z)); PA(22:6(4Z,7Z,10Z,13Z,16Z,19Z)/20:0); PA(22:6(4Z,7Z,10Z,13Z,16Z,19Z)/20:1(11Z)); PA(22:6(4Z,7Z,10Z,13Z,16Z,19Z)/20:2(11Z,14Z)); PA(22:6(4Z,7Z,10Z,13Z,16Z,19Z)/20:3(5Z,11Z,14Z)-O(8,9)); PA(22:6(4Z,7Z,10Z,13Z,16Z,19Z)/20:3(5Z,8Z,11Z)); PA(22:6(4Z,7Z,10Z,13Z,16Z,19Z)/20:3(5Z,8Z,11Z)-O(14R,15S)); PA(22:6(4Z,7Z,10Z,13Z,16Z,19Z)/20:3(5Z,8Z,14Z)-O(11S,12R)); PA(22:6(4Z,7Z,10Z,13Z,16Z,19Z)/20:3(6,8,11)-OH(5)); PA(22:6(4Z,7Z,10Z,13Z,16Z,19Z)/20:3(8Z,11Z,14Z)); PA(22:6(4Z,7Z,10Z,13Z,16Z,19Z)/20:3(8Z,11Z,14Z)-2OH(5,6)); PA(22:6(4Z,7Z,10Z,13Z,16Z,19Z)/20:3(8Z,11Z,14Z)-O(5,6)); PA(22:6(4Z,7Z,10Z,13Z,16Z,19Z)/20:4(5E,8Z,12Z,14Z)-OH(11R)); PA(22:6(4Z,7Z,10Z,13Z,16Z,19Z)/20:4(5Z,7E,11Z,14Z)-OH(9)); PA(22:6(4Z,7Z,10Z,13Z,16Z,19Z)/20:4(5Z,8Z,10E,14Z)-OH(12S)); PA(22:6(4Z,7Z,10Z,13Z,16Z,19Z)/20:4(5Z,8Z,11Z,13E)+=O(15)); PA(22:6(4Z,7Z,10Z,13Z,16Z,19Z)/20:4(5Z,8Z,11Z,13E)-OH(15S)); PA(22:6(4Z,7Z,10Z,13Z,16Z,19Z)/20:4(5Z,8Z,11Z,14Z)); PA(22:6(4Z,7Z,10Z,13Z,16Z,19Z)/20:4(5Z,8Z,11Z,14Z)-OH(16R)); PA(22:6(4Z,7Z,10Z,13Z,16Z,19Z)/20:4(5Z,8Z,11Z,14Z)-OH(17)); PA(22:6(4Z,7Z,10Z,13Z,16Z,19Z)/20:4(5Z,8Z,11Z,14Z)-OH(18R)); PA(22:6(4Z,7Z,10Z,13Z,16Z,19Z)/20:4(5Z,8Z,11Z,14Z)-OH(19S)); PA(22:6(4Z,7Z,10Z,13Z,16Z,19Z)/20:4(5Z,8Z,11Z,14Z)-OH(20)); PA(22:6(4Z,7Z,10Z,13Z,16Z,19Z)/20:4(6E,8Z,11Z,13E)-2OH(5S,15S)); PA(22:6(4Z,7Z,10Z,13Z,16Z,19Z)/20:4(6E,8Z,11Z,14Z)+=O(5)); PA(22:6(4Z,7Z,10Z,13Z,16Z,19Z)/20:4(6E,8Z,11Z,14Z)-OH(5S)); PA(22:6(4Z,7Z,10Z,13Z,16Z,19Z)/20:4(6Z,8E,10E,14Z)-2OH(5S,12R)); PA(22:6(4Z,7Z,10Z,13Z,16Z,19Z)/20:4(7E,9E,11Z,13E)-3OH(5S,6R,15S)); PA(22:6(4Z,7Z,10Z,13Z,16Z,19Z)/20:4(8Z,11Z,14Z,17Z))